Mismatch repair - Bacillus sp. E25
KEGG pathway baez03430
Organism: Bacillus sp. E25 (Prokaryotes > Bacteria > Bacilli > Bacillus)
Genes are placed on KEGG's reference pathway by orthology. The organism may not use every step.
Class: Genetic Information Processing > Replication and repair

DNA mismatch repair (MMR) is a highly conserved biological pathway that plays a key role in maintaining genomic stability. MMR corrects DNA mismatches generated during DNA replication, thereby preventing mutations from becoming permanent in dividing cells. MMR also suppresses homologous recombination and was recently shown to play a role in DNA damage signaling. Defects in MMR are associated with genome-wide instability, predisposition to certain types of cancer including HNPCC, resistance to certain chemotherapeutic agents, and abnormalities in meiosis and sterility in mammalian systems. The Escherichia coli MMR pathway has been extensively studied and is well characterized. In E. coli, the mismatch-activated MutS-MutL-ATP complex licenses MutH to incise the nearest unmethylated GATC sequence. UvrD and an exonuclease generate a gap. This gap is filled by pol III and DNA ligase. The GATC sites are then methylated by Dam. Several human MMR proteins have been identified based on their homology to E. coli MMR proteins. These include human homologs of MutS and MutL. Although E. coli MutS and MutL proteins are homodimers, human MutS and MutL homologs are heterodimers. The role of hemimethylated dGATC sites as a signal for strand discrimination is not conserved from E. coli to human. Human MMR is presumed to be nick-directed in vivo, and is thought to discriminate daughter and template strands using a strand-specific nick.

## Genes
- mutS (DPQ26_21730): (GenBank) DNA mismatch repair protein MutS [K03555]
- DPQ26_20100: endonuclease MutS2 [K07456]
- DPQ26_25625: endonuclease MutS2 [K07456]
- DPQ26_21725: DNA mismatch repair protein MutL [K03572]
- pcrA (DPQ26_02030): (GenBank) DNA helicase PcrA [K03657; EC 5.6.2.4]
- DPQ26_05655: helicase [K03657; EC 5.6.2.4]
- DPQ26_06625: ATP-dependent helicase [K03657; EC 5.6.2.4]
- DPQ26_15485: DNA helicase UvrD [K03657; EC 5.6.2.4]
- DPQ26_23835: exodeoxyribonuclease VII large subunit [K03601; EC 3.1.11.6]
- DPQ26_23830: exodeoxyribonuclease 7 small subunit [K03602; EC 3.1.11.6]
- recJ (DPQ26_24985): (GenBank) single-stranded-DNA-specific exonuclease RecJ [K07462; EC 3.1.-.-]
- DPQ26_10940: single-stranded DNA-binding protein [K03111]
- ssb (DPQ26_30380): (GenBank) single-stranded DNA-binding protein [K03111]
- DPQ26_25895: DNA polymerase III subunit alpha [K02337; EC 2.7.7.7]
- DPQ26_21975: PolC-type DNA polymerase III [K03763; EC 2.7.7.7]
- DPQ26_14660: DNA polymerase III subunit beta [K02338; EC 2.7.7.7]
- DPQ26_30465: DNA polymerase III subunit beta [K02338; EC 2.7.7.7]
- DPQ26_00150: DNA polymerase III subunit gamma/tau [K02343; EC 2.7.7.7]
- DPQ26_24550: DNA polymerase III subunit delta [K02340; EC 2.7.7.7]
- DPQ26_00265: DNA polymerase III subunit delta' [K02341; EC 2.7.7.7]
- DPQ26_20880: 3'-5' exonuclease [K02342; EC 2.7.7.7]
- DPQ26_02035: DNA ligase (NAD(+)) LigA [K01972; EC 6.5.1.2]
